A KEGG organism pathway
Organism: Hyphomonadaceae bacterium UKL13-1 (Prokaryotes > Bacteria > Alphaproteobacteria > unclassified Hyphomonadaceae)
The steps and any description are KEGG's general ones. This genome's genes are matched to them by orthology.

## Reaction sequence 1
Step 1: UMP <=> UDP. ATP + UMP <=> ADP + UDP (R00158, EC 2.7.4.22). Catalysed by uridylate kinase: pyrH (AEM38_08885).
Step 2: UDP <=> UTP. ATP + UDP <=> ADP + UTP (R00156, EC 2.7.4.6). Catalysed by nucleoside-diphosphate kinase: ndk (AEM38_06775).
Step 3: UTP => CTP. ATP + UTP + Ammonia <=> ADP + Orthophosphate + CTP (R00571, EC 6.3.4.2). Catalysed by CTP synthase: AEM38_07600. Alternatively: ATP + UTP + L-Glutamine + H2O <=> ADP + Orthophosphate + CTP + L-Glutamate (R00573, EC 6.3.4.2). Catalysed by CTP synthase: AEM38_07600.
Step 4: CTP <=> CDP. ATP + CDP <=> ADP + CTP (R00570, EC 2.7.4.6). Catalysed by nucleoside-diphosphate kinase: ndk.

## Reaction sequence 2
Step 1: L-Aspartate => Iminoaspartate. L-Aspartate + Oxygen <=> Iminoaspartate + Hydrogen peroxide (R00481, EC 1.4.3.16). Catalysed by L-aspartate oxidase: AEM38_09075.
Step 2: Iminoaspartate => Quinolinate. Quinolinate + 2 H2O + Orthophosphate <=> Iminoaspartate + Glycerone phosphate (R04292, EC 2.5.1.72). Catalysed by quinolinate synthase: AEM38_09070.
Step 3: Quinolinate => Nicotinate D-ribonucleotide. Nicotinate D-ribonucleotide + Diphosphate + CO2 <=> Quinolinate + 5-Phospho-alpha-D-ribose 1-diphosphate (R03348, EC 2.4.2.19). Catalysed by nicotinate-nucleotide pyrophosphorylase (carboxylating): AEM38_09080.
Step 4: Nicotinate D-ribonucleotide => Deamino-NAD+. ATP + Nicotinate D-ribonucleotide <=> Diphosphate + Deamino-NAD+ (R03005, EC 2.7.7.18). Catalysed by nicotinate-nucleotide adenylyltransferase: AEM38_15840.
Step 5: Deamino-NAD+ => NAD+. ATP + Deamino-NAD+ + Ammonia <=> AMP + Diphosphate + NAD+ (R00189, EC 6.3.1.5). Catalysed by NAD+ synthase: AEM38_06410.

## Reaction sequence 3
Step 1: Pantothenate => D-4'-Phosphopantothenate. ATP + Pantothenate <=> ADP + D-4'-Phosphopantothenate (R03018, EC 2.7.1.33). Catalysed by type III pantothenate kinase: AEM38_05555.
Step 2: D-4'-Phosphopantothenate => (R)-4'-Phosphopantothenoyl-L-cysteine. CTP + D-4'-Phosphopantothenate + L-Cysteine <=> CMP + Diphosphate + (R)-4'-Phosphopantothenoyl-L-cysteine (R04231, EC 6.3.2.5). Catalysed by phosphopantothenoylcysteine decarboxylase / phosphopantothenate---cysteine ligase: AEM38_16070.
Step 3: (R)-4'-Phosphopantothenoyl-L-cysteine => Pantetheine 4'-phosphate. (R)-4'-Phosphopantothenoyl-L-cysteine <=> Pantetheine 4'-phosphate + CO2 (R03269, EC 4.1.1.36). Catalysed by phosphopantothenoylcysteine decarboxylase / phosphopantothenate---cysteine ligase: AEM38_16070.
Step 4: Pantetheine 4'-phosphate => Dephospho-CoA. ATP + Pantetheine 4'-phosphate <=> Diphosphate + Dephospho-CoA (R03035, EC 2.7.7.3). Catalysed by pantetheine-phosphate adenylyltransferase: AEM38_06635.
Step 5: Dephospho-CoA => CoA. ATP + Dephospho-CoA <=> ADP + CoA (R00130, EC 2.7.1.24). Catalysed by dephospho-CoA kinase: AEM38_15110.

## Reaction sequence 4
Step 1: IMP => N6-(1,2-Dicarboxyethyl)-AMP. GTP + IMP + L-Aspartate <=> GDP + Orthophosphate + N6-(1,2-Dicarboxyethyl)-AMP (R01135, EC 6.3.4.4). Catalysed by adenylosuccinate synthase: AEM38_03545.
Step 2: N6-(1,2-Dicarboxyethyl)-AMP => AMP. N6-(1,2-Dicarboxyethyl)-AMP <=> Fumarate + AMP (R01083, EC 4.3.2.2). Catalysed by adenylosuccinate lyase: AEM38_04540.
Step 3: AMP => ADP. ATP + AMP <=> 2 ADP (R00127, EC 2.7.4.3). Catalysed by adenylate kinase: AEM38_05160.
Step 4: ADP => ATP. ATP + NDP <=> ADP + Nucleoside triphosphate (R00331, EC 2.7.4.6). Catalysed by nucleoside-diphosphate kinase: ndk.

## Reaction sequence 5
Step 1: Tetrahydrofolate => 5,10-Methylenetetrahydrofolate. 5,10-Methylenetetrahydrofolate + Glycine + H2O <=> Tetrahydrofolate + L-Serine (R00945, EC 2.1.2.1). Catalysed by glycine hydroxymethyltransferase: glyA (AEM38_07345).
Step 2: 5,10-Methylenetetrahydrofolate <=> 5,10-Methenyltetrahydrofolate. 5,10-Methylenetetrahydrofolate + NADP+ <=> 5,10-Methenyltetrahydrofolate + NADPH (R01220, EC 1.5.1.5). Catalysed by methylenetetrahydrofolate dehydrogenase (NADP+) / methenyltetrahydrofolate cyclohydrolase: AEM38_14040.
Step 3: 5,10-Methenyltetrahydrofolate <=> 10-Formyltetrahydrofolate. 5,10-Methenyltetrahydrofolate + H2O <=> 10-Formyltetrahydrofolate + H+ (R01655, EC 3.5.4.9). Catalysed by methylenetetrahydrofolate dehydrogenase (NADP+) / methenyltetrahydrofolate cyclohydrolase: AEM38_14040.
Step 4: 10-Formyltetrahydrofolate => Tetrahydrofolate. Tetrahydrofolate + Formate + ATP <=> ADP + Orthophosphate + 10-Formyltetrahydrofolate (R00943, EC 6.3.4.3). Catalysed by formate--tetrahydrofolate ligase: AEM38_12010.

## Reaction sequence 6
Step 1: Octanoyl-[acp] => [Lipoyl-carrier protein E2]-N6-octanoyl-L-lysine. Octanoyl-[acp] + Lipoyl-carrier protein E2 <=> [Lipoyl-carrier protein E2]-N6-octanoyl-L-lysine + Acyl-carrier protein (R12427, EC 2.3.1.181). Catalysed by lipoyl(octanoyl) transferase: AEM38_07195.
Step 2: [Lipoyl-carrier protein E2]-N6-octanoyl-L-lysine => Enzyme N6-(dihydrolipoyl)lysine. [Lipoyl-carrier protein E2]-N6-octanoyl-L-lysine + [Fe-S] cluster scaffold protein carrying a [4Fe-4S]2+ cluster + 2 S-Adenosyl-L-methionine + 2 Reduced [2Fe-2S] ferredoxin + 8 H+ <=> Enzyme N6-(dihydrolipoyl)lysine + [Fe-S] cluster scaffold protein + 2 Hydrogen sulfide + 4 Fe2+ + 2 L-Methionine + 2 5'-Deoxyadenosine + 2 Oxidized [2Fe-2S] ferredoxin (R12423, EC 2.8.1.8). Catalysed by lipoyl synthase: AEM38_07015.
Step 3: From the substrate of step 1: Octanoyl-[acp] => [Glycine cleavage system H]-N6-octanoyl-L-lysine. Octanoyl-[acp] + Glycine cleavage system H <=> [Glycine cleavage system H]-N6-octanoyl-L-lysine + Acyl-carrier protein (R12428, EC 2.3.1.181). Catalysed by lipoyl(octanoyl) transferase: AEM38_07195.
Step 4: [Glycine cleavage system H]-N6-octanoyl-L-lysine => Dihydrolipoylprotein. [Glycine cleavage system H]-N6-octanoyl-L-lysine + [Fe-S] cluster scaffold protein carrying a [4Fe-4S]2+ cluster + 2 S-Adenosyl-L-methionine + 2 Reduced [2Fe-2S] ferredoxin + 8 H+ <=> Dihydrolipoylprotein + [Fe-S] cluster scaffold protein + 2 Hydrogen sulfide + 4 Fe2+ + 2 L-Methionine + 2 5'-Deoxyadenosine + 2 Oxidized [2Fe-2S] ferredoxin (R12424, EC 2.8.1.8). Catalysed by lipoyl synthase: AEM38_07015.

## Reaction sequence 7
Step 1: L-Glutamate => gamma-L-Glutamyl-L-cysteine. ATP + L-Glutamate + L-Cysteine <=> ADP + Orthophosphate + gamma-L-Glutamyl-L-cysteine (R00894, EC 6.3.2.2). Catalysed by glutamate---cysteine ligase: AEM38_09425.
Step 2: gamma-L-Glutamyl-L-cysteine => Glutathione. ATP + gamma-L-Glutamyl-L-cysteine + Glycine <=> ADP + Orthophosphate + Glutathione (R00497, EC 6.3.2.3). Catalysed by glutathione synthase: AEM38_15855.

## Reaction sequence 8 (genes listed for only part of it)
Step 1: GTP => 2,5-Diamino-6-(5-phospho-D-ribosylamino)pyrimidin-4(3H)-one. GTP + 4 H2O <=> Formate + 2,5-Diamino-6-(5-phospho-D-ribosylamino)pyrimidin-4(3H)-one + 2 Orthophosphate (R00425, EC 3.5.4.25). Catalysed by 3,4-dihydroxy 2-butanone 4-phosphate synthase / GTP cyclohydrolase II: AEM38_06995.
Step 2: 2,5-Diamino-6-(5-phospho-D-ribosylamino)pyrimidin-4(3H)-one => 5-Amino-6-(5'-phosphoribosylamino)uracil. 2,5-Diamino-6-(5-phospho-D-ribosylamino)pyrimidin-4(3H)-one + H2O <=> 5-Amino-6-(5'-phosphoribosylamino)uracil + Ammonia (R03459, EC 3.5.4.26). Catalysed by diaminohydroxyphosphoribosylaminopyrimidine deaminase / 5-amino-6-(5-phosphoribosylamino)uracil reductase: AEM38_07335.
Step 3: 5-Amino-6-(5'-phosphoribosylamino)uracil => 5-Amino-6-(5'-phospho-D-ribitylamino)uracil. 5-Amino-6-(5'-phospho-D-ribitylamino)uracil + NADP+ <=> 5-Amino-6-(5'-phosphoribosylamino)uracil + NADPH + H+ (R03458, EC 1.1.1.193). Catalysed by diaminohydroxyphosphoribosylaminopyrimidine deaminase / 5-amino-6-(5-phosphoribosylamino)uracil reductase: AEM38_07335.
Step 4: 5-Amino-6-(5'-phospho-D-ribitylamino)uracil => 5-Amino-6-(1-D-ribitylamino)uracil. Reaction R07280. No gene is listed for this step.
Step 5: New starting compound: D-Ribulose 5-phosphate => L-3,4-Dihydroxybutan-2-one 4-phosphate. D-Ribulose 5-phosphate <=> L-3,4-Dihydroxybutan-2-one 4-phosphate + Formate (R07281, EC 4.1.99.12). Catalysed by 3,4-dihydroxy 2-butanone 4-phosphate synthase / GTP cyclohydrolase II: AEM38_06995.
Step 6: 5-Amino-6-(1-D-ribitylamino)uracil + L-3,4-Dihydroxybutan-2-one 4-phosphate => 6,7-Dimethyl-8-(D-ribityl)lumazine. 5-Amino-6-(1-D-ribitylamino)uracil + L-3,4-Dihydroxybutan-2-one 4-phosphate <=> 6,7-Dimethyl-8-(D-ribityl)lumazine + 2 H2O + Orthophosphate (R04457, EC 2.5.1.78). Catalysed by 6,7-dimethyl-8-ribityllumazine synthase: AEM38_07325.
Step 7: 6,7-Dimethyl-8-(D-ribityl)lumazine => Riboflavin. 2 6,7-Dimethyl-8-(D-ribityl)lumazine <=> Riboflavin + 5-Amino-6-(1-D-ribitylamino)uracil (R00066, EC 2.5.1.9). Catalysed by riboflavin synthase: AEM38_07330.
Step 8: Riboflavin => FMN. ATP + Riboflavin <=> ADP + FMN (R00549, EC 2.7.1.26). Catalysed by riboflavin kinase / FMN adenylyltransferase: AEM38_00650.
Step 9: FMN => FAD. ATP + FMN <=> Diphosphate + FAD (R00161, EC 2.7.7.2). Catalysed by riboflavin kinase / FMN adenylyltransferase: AEM38_00650.

## Reaction sequence 9 (genes listed for only part of it)
Step 1: L-Glutamate => L-Glutamyl-tRNA(Glu). tRNA(Glu) + L-Glutamate + ATP <=> L-Glutamyl-tRNA(Glu) + Diphosphate + AMP (R05578, EC 6.1.1.17). Catalysed by glutamyl-tRNA synthetase: AEM38_05610, AEM38_05885.
Step 2: L-Glutamyl-tRNA(Glu) => (S)-4-Amino-5-oxopentanoate. Reaction R04109. No gene is listed for this step.
Step 3: (S)-4-Amino-5-oxopentanoate => 5-Aminolevulinate. 5-Aminolevulinate <=> (S)-4-Amino-5-oxopentanoate (R02272, EC 5.4.3.8). Catalysed by glutamate-1-semialdehyde 2,1-aminomutase: AEM38_03140, AEM38_14295.
Step 4: 5-Aminolevulinate => Porphobilinogen. 2 5-Aminolevulinate <=> Porphobilinogen + 2 H2O (R00036, EC 4.2.1.24). Catalysed by porphobilinogen synthase: AEM38_07390.
Step 5: Porphobilinogen => Hydroxymethylbilane. 4 Porphobilinogen + H2O <=> Hydroxymethylbilane + 4 Ammonia (R00084, EC 2.5.1.61). Catalysed by hydroxymethylbilane synthase: AEM38_12770.
Step 6: Hydroxymethylbilane => Uroporphyrinogen III. Reaction R03165. No gene is listed for this step.
Step 7: Uroporphyrinogen III => Coproporphyrinogen III. Uroporphyrinogen III <=> Coproporphyrinogen III + 4 CO2 (R03197, EC 4.1.1.37). Catalysed by uroporphyrinogen decarboxylase: AEM38_15130.
Step 8: Coproporphyrinogen III => Protoporphyrinogen IX. Coproporphyrinogen III + Oxygen <=> Protoporphyrinogen IX + 2 CO2 + 2 H2O (R03220, EC 1.3.3.3). Catalysed by coproporphyrinogen III oxidase: AEM38_09415.
Step 9: Protoporphyrinogen IX => Protoporphyrin. Protoporphyrinogen IX + 3 Acceptor <=> Protoporphyrin + 3 Reduced acceptor (R12605, EC 1.3.99.-). Catalysed by protoporphyrinogen IX oxidase: AEM38_15140.
Step 10: Protoporphyrin => Heme. Protoporphyrin + Fe2+ <=> Heme + 2 H+ (R00310, EC 4.98.1.1). Catalysed by protoporphyrin/coproporphyrin ferrochelatase: AEM38_15135.

## Reaction sequence 10 (genes listed for only part of it)
Step 1: Malonyl-[acyl-carrier protein] => Malonyl-[acp] methyl ester. Reaction R09543. No gene is listed for this step.
Step 2: Malonyl-[acp] methyl ester => 3-Ketoglutaryl-[acp] methyl ester. Malonyl-[acp] methyl ester + Malonyl-[acyl-carrier protein] <=> 3-Ketoglutaryl-[acp] methyl ester + CO2 + Acyl-carrier protein (R10115, EC 2.3.1.179, 2.3.1.41). Catalysed by 3-oxoacyl-[acyl-carrier-protein] synthase I: AEM38_03335; 3-oxoacyl-[acyl-carrier-protein] synthase II: AEM38_07875.
Step 3: 3-Ketoglutaryl-[acp] methyl ester => 3-Hydroxyglutaryl-[acp] methyl ester. 3-Ketoglutaryl-[acp] methyl ester + NADPH + H+ <=> 3-Hydroxyglutaryl-[acp] methyl ester + NADP+ (R10116, EC 1.1.1.100). Catalysed by 3-oxoacyl-[acyl-carrier protein] reductase: AEM38_03555, AEM38_07885.
Step 4: 3-Hydroxyglutaryl-[acp] methyl ester => Enoylglutaryl-[acp] methyl ester. 3-Hydroxyglutaryl-[acp] methyl ester <=> Enoylglutaryl-[acp] methyl ester + H2O (R10117, EC 4.2.1.59). Catalysed by 3-hydroxyacyl-[acyl-carrier-protein] dehydratase: AEM38_08840.
Step 5: Enoylglutaryl-[acp] methyl ester => Glutaryl-[acp] methyl ester. Enoylglutaryl-[acp] methyl ester + NADPH + H+ <=> Glutaryl-[acp] methyl ester + NADP+ (R10118, EC 1.3.1.10). Catalysed by enoyl-[acyl-carrier protein] reductase I: AEM38_01650.
Step 6: Glutaryl-[acp] methyl ester => 3-Ketopimeloyl-[acp] methyl ester. Glutaryl-[acp] methyl ester + Malonyl-[acyl-carrier protein] <=> 3-Ketopimeloyl-[acp] methyl ester + CO2 + Acyl-carrier protein (R10119, EC 2.3.1.179, 2.3.1.41). Catalysed by 3-oxoacyl-[acyl-carrier-protein] synthase I: AEM38_03335; 3-oxoacyl-[acyl-carrier-protein] synthase II: AEM38_07875.
Step 7: 3-Ketopimeloyl-[acp] methyl ester => 3-Hydroxypimeloyl-[acp] methyl ester. 3-Ketopimeloyl-[acp] methyl ester + NADPH + H+ <=> 3-Hydroxypimeloyl-[acp] methyl ester + NADP+ (R10120, EC 1.1.1.100). Catalysed by 3-oxoacyl-[acyl-carrier protein] reductase: AEM38_03555, AEM38_07885.
Step 8: 3-Hydroxypimeloyl-[acp] methyl ester => Enoylpimeloyl-[acp] methyl ester. 3-Hydroxypimeloyl-[acp] methyl ester <=> Enoylpimeloyl-[acp] methyl ester + H2O (R10121, EC 4.2.1.59). Catalysed by 3-hydroxyacyl-[acyl-carrier-protein] dehydratase: AEM38_08840.
Step 9: Enoylpimeloyl-[acp] methyl ester => Pimeloyl-[acyl-carrier protein] methyl ester. Enoylpimeloyl-[acp] methyl ester + NADPH + H+ <=> Pimeloyl-[acyl-carrier protein] methyl ester + NADP+ (R10122, EC 1.3.1.10). Catalysed by enoyl-[acyl-carrier protein] reductase I: AEM38_01650.
Step 10: Pimeloyl-[acyl-carrier protein] methyl ester => Pimeloyl-[acyl-carrier protein]. Reaction R09725. No gene is listed for this step.

## Reaction sequence 11 (genes listed for only part of it)
Step 1: GTP => Formamidopyrimidine nucleoside triphosphate. GTP + H2O <=> Formamidopyrimidine nucleoside triphosphate (R00428, EC 3.5.4.16). Catalysed by GTP cyclohydrolase IA: AEM38_01770.
Step 2: Formamidopyrimidine nucleoside triphosphate => 2,5-Diaminopyrimidine nucleoside triphosphate. Formamidopyrimidine nucleoside triphosphate + H2O <=> 2,5-Diaminopyrimidine nucleoside triphosphate + Formate (R05046, EC 3.5.4.16). Catalysed by GTP cyclohydrolase IA: AEM38_01770.
Step 3: 2,5-Diaminopyrimidine nucleoside triphosphate <=> 2,5-Diamino-6-(5'-triphosphoryl-3',4'-trihydroxy-2'-oxopentyl)-amino-4-oxopyrimidine (R05048, EC 3.5.4.16). Catalysed by GTP cyclohydrolase IA: AEM38_01770.
Step 4: 2,5-Diamino-6-(5'-triphosphoryl-3',4'-trihydroxy-2'-oxopentyl)-amino-4-oxopyrimidine => 7,8-Dihydroneopterin 3'-triphosphate. 7,8-Dihydroneopterin 3'-triphosphate + H2O <=> 2,5-Diamino-6-(5'-triphosphoryl-3',4'-trihydroxy-2'-oxopentyl)-amino-4-oxopyrimidine (R04639, EC 3.5.4.16). Catalysed by GTP cyclohydrolase IA: AEM38_01770.
Step 5: 7,8-Dihydroneopterin 3'-triphosphate => Dihydroneopterin phosphate. Reaction R04638. No gene is listed for this step.
Step 6: Dihydroneopterin phosphate => 7,8-Dihydroneopterin. Reaction R04621. No gene is listed for this step.
* Alternative to steps 5-6: 7,8-Dihydroneopterin 3'-triphosphate => 7,8-Dihydroneopterin. 7,8-Dihydroneopterin 3'-triphosphate + 3 H2O <=> 7,8-Dihydroneopterin + 3 Orthophosphate (R04620, EC 3.1.3.1). Catalysed by alkaline phosphatase D: AEM38_00430, AEM38_03250, AEM38_11635, AEM38_12050.
Step 7: 7,8-Dihydroneopterin => 6-(Hydroxymethyl)-7,8-dihydropterin. 7,8-Dihydroneopterin <=> Glycolaldehyde + 6-(Hydroxymethyl)-7,8-dihydropterin (R03504, EC 4.1.2.25). Catalysed by 7,8-dihydroneopterin aldolase/epimerase/oxygenase: AEM38_09450.
Step 8: 6-(Hydroxymethyl)-7,8-dihydropterin => 6-Hydroxymethyl-7,8-dihydropterin diphosphate. Reaction R03503. No gene is listed for this step.
Step 9: From the product of step 7: 6-(Hydroxymethyl)-7,8-dihydropterin => Dihydropteroate. 6-(Hydroxymethyl)-7,8-dihydropterin + 4-Aminobenzoate <=> Dihydropteroate + H2O (R03066, EC 2.5.1.15). Catalysed by dihydropteroate synthase: AEM38_02705.
Step 10: From the product of step 8: 6-Hydroxymethyl-7,8-dihydropterin diphosphate => Dihydropteroate. 6-Hydroxymethyl-7,8-dihydropterin diphosphate + 4-Aminobenzoate <=> Diphosphate + Dihydropteroate (R03067, EC 2.5.1.15). Catalysed by dihydropteroate synthase: AEM38_02705.
Step 11: Dihydropteroate => Dihydrofolate. ATP + Dihydropteroate + L-Glutamate <=> ADP + Orthophosphate + Dihydrofolate (R02237, EC 6.3.2.12, 6.3.2.17). Catalysed by dihydrofolate synthase / folylpolyglutamate synthase: AEM38_16105.
Step 12: Dihydrofolate <=> Tetrahydrofolate. Tetrahydrofolate + NAD+ <=> Dihydrofolate + NADH + H+ (R00936, EC 1.5.1.3). Catalysed by dihydrofolate reductase: AEM38_03420. Alternatively: Tetrahydrofolate + NADP+ <=> Dihydrofolate + NADPH + H+ (R00939, EC 1.5.1.3). Catalysed by dihydrofolate reductase: AEM38_03420.

## Reaction sequence 12 (genes listed for only part of it)
Step 1: Chorismate <=> 4-Hydroxybenzoate. Reaction R01302. No gene is listed for this step.
Step 2: 4-Hydroxybenzoate + all-trans-Polyprenyl diphosphate => 4-Hydroxy-3-polyprenylbenzoate. all-trans-Polyprenyl diphosphate + 4-Hydroxybenzoate <=> 4-Hydroxy-3-polyprenylbenzoate + Diphosphate (R05000, EC 2.5.1.39). Catalysed by 4-hydroxybenzoate polyprenyltransferase: AEM38_03935.
Step 3: 4-Hydroxy-3-polyprenylbenzoate => 2-Polyprenylphenol. 2-Polyprenylphenol + CO2 <=> 4-Hydroxy-3-polyprenylbenzoate (R04985, EC 4.1.1.98). Catalysed by 4-hydroxy-3-polyprenylbenzoate decarboxylase: AEM38_03870; flavin prenyltransferase: AEM38_10660.
Step 4: 2-Polyprenylphenol => 2-Polyprenyl-6-hydroxyphenol. Reaction R08768. No gene is listed for this step.
Step 5: 2-Polyprenyl-6-hydroxyphenol => 2-Polyprenyl-6-methoxyphenol. 2-Polyprenyl-6-hydroxyphenol + S-Adenosyl-L-methionine <=> 2-Polyprenyl-6-methoxyphenol + S-Adenosyl-L-homocysteine (R08769, EC 2.1.1.222). Catalysed by 2-polyprenyl-6-hydroxyphenyl methylase / 3-demethylubiquinone-9 3-methyltransferase: AEM38_04170.
Step 6: 2-Polyprenyl-6-methoxyphenol => 2-Methoxy-6-all-trans-polyprenyl-1,4-benzoquinol. 2-Polyprenyl-6-methoxyphenol + Oxygen <=> 2-Methoxy-6-all-trans-polyprenyl-1,4-benzoquinol + H2O (R12658, EC 1.14.13.-). Catalysed by 2-octaprenyl-6-methoxyphenol hydroxylase: AEM38_10910.
Step 7: 2-Methoxy-6-all-trans-polyprenyl-1,4-benzoquinol => 5-Methoxy-2-methyl-3-(all-trans-polyprenyl)benzene-1,4-diol. S-Adenosyl-L-methionine + 2-Methoxy-6-all-trans-polyprenyl-1,4-benzoquinol <=> S-Adenosyl-L-homocysteine + 5-Methoxy-2-methyl-3-(all-trans-polyprenyl)benzene-1,4-diol (R09737, EC 2.1.1.201). Catalysed by demethylmenaquinone methyltransferase / 2-methoxy-6-polyprenyl-1,4-benzoquinol methylase: AEM38_10705.
Step 8: 5-Methoxy-2-methyl-3-(all-trans-polyprenyl)benzene-1,4-diol => 3-Demethylubiquinol. 5-Methoxy-2-methyl-3-(all-trans-polyprenyl)benzene-1,4-diol + Reduced acceptor + Oxygen <=> 3-Demethylubiquinol + Acceptor + H2O (R12067, EC 1.14.99.60). Catalysed by 3-demethoxyubiquinol 3-hydroxylase: AEM38_06015.
Step 9: 3-Demethylubiquinol => Ubiquinol. S-Adenosyl-L-methionine + 3-Demethylubiquinol <=> S-Adenosyl-L-homocysteine + Ubiquinol (R12657, EC 2.1.1.64). Catalysed by 2-polyprenyl-6-hydroxyphenyl methylase / 3-demethylubiquinone-9 3-methyltransferase: AEM38_04170.

## Reaction sequence 13
Step 1: L-Glutamine => Carbamoyl phosphate. 2 ATP + L-Glutamine + HCO3- + H2O <=> 2 ADP + Orthophosphate + L-Glutamate + Carbamoyl phosphate (R00575, EC 6.3.5.5). Catalysed by carbamoyl-phosphate synthase large subunit: AEM38_08285; carbamoyl-phosphate synthase small subunit: AEM38_15040.
Step 2: Carbamoyl phosphate => N-Carbamoyl-L-aspartate. Carbamoyl phosphate + L-Aspartate <=> Orthophosphate + N-Carbamoyl-L-aspartate (R01397, EC 2.1.3.2). Catalysed by aspartate carbamoyltransferase catalytic subunit: pyrB (AEM38_09630).
Step 3: N-Carbamoyl-L-aspartate => (S)-Dihydroorotate. (S)-Dihydroorotate + H2O <=> N-Carbamoyl-L-aspartate (R01993, EC 3.5.2.3). Catalysed by dihydroorotase: AEM38_02835, AEM38_09635.
Step 4: (S)-Dihydroorotate => Orotate. (S)-Dihydroorotate + Quinone <=> Orotate + Hydroquinone (R01868, EC 1.3.5.2). Catalysed by dihydroorotate dehydrogenase: AEM38_01460.
Step 5: Orotate + 5-Phospho-alpha-D-ribose 1-diphosphate => Orotidine 5'-phosphate. Orotidine 5'-phosphate + Diphosphate <=> Orotate + 5-Phospho-alpha-D-ribose 1-diphosphate (R01870, EC 2.4.2.10). Catalysed by orotate phosphoribosyltransferase: AEM38_07535.
Step 6: Orotidine 5'-phosphate => UMP. Orotidine 5'-phosphate <=> UMP + CO2 (R00965, EC 4.1.1.23). Catalysed by orotidine-5'-phosphate decarboxylase: AEM38_14920.

## Reaction sequence 14 (genes listed for only part of it)
Step 1: D-Erythrose 4-phosphate <=> 4-Phospho-D-erythronate. Reaction R01825. No gene is listed for this step.
Step 2: 4-Phospho-D-erythronate <=> 2-Oxo-3-hydroxy-4-phosphobutanoate. Reaction R04210. No gene is listed for this step.
Step 3: 2-Oxo-3-hydroxy-4-phosphobutanoate <=> O-Phospho-4-hydroxy-L-threonine. O-Phospho-4-hydroxy-L-threonine + 2-Oxoglutarate <=> 2-Oxo-3-hydroxy-4-phosphobutanoate + L-Glutamate (R05085, EC 2.6.1.52). Catalysed by phosphoserine aminotransferase: AEM38_11645.
Step 4: O-Phospho-4-hydroxy-L-threonine => 2-Amino-3-oxo-4-phosphonooxybutyrate. O-Phospho-4-hydroxy-L-threonine + NAD+ <=> 2-Amino-3-oxo-4-phosphonooxybutyrate + NADH + H+ (R05681, EC 1.1.1.262). Catalysed by 4-hydroxythreonine-4-phosphate dehydrogenase: AEM38_06735.
Step 5: 2-Amino-3-oxo-4-phosphonooxybutyrate => 3-Amino-2-oxopropyl phosphate. 2-Amino-3-oxo-4-phosphonooxybutyrate <=> 3-Amino-2-oxopropyl phosphate + CO2 (R07406, EC 1.1.1.262). Catalysed by 4-hydroxythreonine-4-phosphate dehydrogenase: AEM38_06735.
Step 6: 3-Amino-2-oxopropyl phosphate => Pyridoxine phosphate. 3-Amino-2-oxopropyl phosphate + 1-Deoxy-D-xylulose 5-phosphate <=> Pyridoxine phosphate + Orthophosphate + 2 H2O (R05838, EC 2.6.99.2). Catalysed by pyridoxine 5-phosphate synthase: AEM38_07530.
Step 7: Pyridoxine phosphate => Pyridoxal phosphate. Pyridoxine phosphate + Oxygen <=> Hydrogen peroxide + Pyridoxal phosphate (R00278, EC 1.4.3.5). Catalysed by pyridoxamine 5'-phosphate oxidase: AEM38_04710.

## Reaction sequence 15 (genes listed for only part of it)
Step 1: Sulfur-carrier protein => Adenylyl-[sulfur-carrier protein]. Reaction R07459. No gene is listed for this step.
Step 2: Adenylyl-[sulfur-carrier protein] => Thiocarboxy-[sulfur-carrier protein]. Reaction R07461. No gene is listed for this step.
Step 3: New starting compound: Glycine => Iminoglycine. Glycine + Oxygen <=> Iminoglycine + Hydrogen peroxide (R07463, EC 1.4.3.19). Catalysed by glycine oxidase: AEM38_06455.
Step 4: 1-Deoxy-D-xylulose 5-phosphate + Iminoglycine + Thiocarboxy-[sulfur-carrier protein] => 2-[(2R,5Z)-2-Carboxy-4-methylthiazol-5(2H)-ylidene]ethyl phosphate. 1-Deoxy-D-xylulose 5-phosphate + Iminoglycine + Thiocarboxy-[sulfur-carrier protein] <=> 2-[(2R,5Z)-2-Carboxy-4-methylthiazol-5(2H)-ylidene]ethyl phosphate + Sulfur-carrier protein + 2 H2O (R10247, EC 2.8.1.10). Catalysed by thiazole synthase: AEM38_07795.
Step 5: 2-[(2R,5Z)-2-Carboxy-4-methylthiazol-5(2H)-ylidene]ethyl phosphate => 2-(2-Carboxy-4-methylthiazol-5-yl)ethyl phosphate. Reaction R09977. No gene is listed for this step.
Step 6: New starting compound: Aminoimidazole ribotide => 4-Amino-2-methyl-5-(phosphooxymethyl)pyrimidine. Reaction R03472. No gene is listed for this step.
Step 7: 4-Amino-2-methyl-5-(phosphooxymethyl)pyrimidine => 4-Amino-5-hydroxymethyl-2-methylpyrimidine diphosphate. ATP + 4-Amino-2-methyl-5-(phosphooxymethyl)pyrimidine <=> ADP + 4-Amino-5-hydroxymethyl-2-methylpyrimidine diphosphate (R04509, EC 2.7.4.7). Catalysed by hydroxymethylpyrimidine/phosphomethylpyrimidine kinase: AEM38_02700.
Step 8: 4-Amino-5-hydroxymethyl-2-methylpyrimidine diphosphate + 2-(2-Carboxy-4-methylthiazol-5-yl)ethyl phosphate => Thiamin monophosphate. 4-Amino-5-hydroxymethyl-2-methylpyrimidine diphosphate + 2-(2-Carboxy-4-methylthiazol-5-yl)ethyl phosphate <=> Thiamin monophosphate + Diphosphate + CO2 (R10712, EC 2.5.1.3). Catalysed by thiamine-phosphate pyrophosphorylase: AEM38_12975.
Step 9: Thiamin monophosphate => Thiamin diphosphate. ATP + Thiamin monophosphate <=> ADP + Thiamin diphosphate (R00617, EC 2.7.4.16). Catalysed by thiamine-monophosphate kinase: AEM38_07315.

## Reaction sequence 16 (genes listed for only part of it)
Step 1: D-Glucose 1-phosphate => UDP-glucose. UTP + D-Glucose 1-phosphate <=> Diphosphate + UDP-glucose (R00289, EC 2.7.7.9). Catalysed by UTP--glucose-1-phosphate uridylyltransferase: AEM38_13180.
Step 2: UDP-glucose => UDP-glucuronate. UDP-glucose + H2O + 2 NAD+ <=> UDP-glucuronate + 2 NADH + 2 H+ (R00286, EC 1.1.1.22). Catalysed by UDPglucose 6-dehydrogenase: AEM38_13185, AEM38_13795.
Step 3: UDP-glucuronate => beta-D-Glucuronoside. Reaction R01383. No gene is listed for this step.
Step 4: beta-D-Glucuronoside => D-Glucuronate. H2O + beta-D-Glucuronoside <=> D-Glucuronate + Alcohol (R01478, EC 3.2.1.31). Catalysed by beta-glucuronidase: AEM38_02425.
Step 5: D-Glucuronate => L-Gulonate. Reaction R01481. No gene is listed for this step.
Step 6: L-Gulonate => L-Gulono-1,4-lactone. L-Gulono-1,4-lactone + H2O <=> L-Gulonate (R02933, EC 3.1.1.17). Catalysed by gluconolactonase: AEM38_11290.
Step 7: L-Gulono-1,4-lactone => Ascorbate. Reaction R03184 then R00647 or R10053. No gene is listed for this step.

## Reaction sequence 17 (genes listed for only part of it)
Step 1: L-Valine <=> 3-Methyl-2-oxobutanoic acid. L-Valine + 2-Oxoglutarate <=> 3-Methyl-2-oxobutanoic acid + L-Glutamate (R01214, EC 2.6.1.42). Catalysed by branched-chain amino acid aminotransferase: AEM38_09475.
Step 2: 3-Methyl-2-oxobutanoic acid => 2-Dehydropantoate. 5,10-Methylenetetrahydrofolate + 3-Methyl-2-oxobutanoic acid + H2O <=> Tetrahydrofolate + 2-Dehydropantoate (R01226, EC 2.1.2.11). Catalysed by 3-methyl-2-oxobutanoate hydroxymethyltransferase: AEM38_07970.
Step 3: 2-Dehydropantoate => (R)-Pantoate. Reaction R02472. No gene is listed for this step.
Step 4: New starting compound: L-Aspartate => beta-Alanine. Reaction R00489. No gene is listed for this step.
Step 5: (R)-Pantoate + beta-Alanine => Pantothenate. ATP + (R)-Pantoate + beta-Alanine <=> AMP + Diphosphate + Pantothenate (R02473, EC 6.3.2.1). Catalysed by pantoate--beta-alanine ligase: AEM38_06885.

## Further reactions
* Precorrin 2 => Sirohydrochlorin. Precorrin 2 + NAD+ <=> Sirohydrochlorin + NADH + H+ (R03947, EC 1.3.1.76). Catalysed by precorrin-2 dehydrogenase: AEM38_14515.
* Hydrogenobyrinate a,c diamide => Cob(II)yrinate a,c diamide. Hydrogenobyrinate a,c diamide + Cobalt ion + ATP + H2O <=> Cob(II)yrinate a,c diamide + Orthophosphate + ADP + H+ (R05227, EC 6.6.1.2). Catalysed by cobaltochelatase CobS: AEM38_11140; cobaltochelatase CobT: AEM38_04050.
* Demethylmenaquinol => Menaquinol. Demethylmenaquinol + S-Adenosyl-L-methionine <=> Menaquinol + S-Adenosyl-L-homocysteine (R09736, EC 2.1.1.163). Catalysed by demethylmenaquinone methyltransferase / 2-methoxy-6-polyprenyl-1,4-benzoquinol methylase: AEM38_10705.
* Cob(II)yrinate a,c diamide => Adenosyl cobyrinate a,c diamide. 2 ATP + 2 Cob(II)yrinate a,c diamide + [Reduced NADPH---hemoprotein reductase] <=> 2 Triphosphate + 2 Adenosyl cobyrinate a,c diamide + [Oxidized NADPH---hemoprotein reductase] (R12184, EC 2.5.1.17). Catalysed by cob(I)alamin adenosyltransferase: AEM38_12440.
* Dimethylbenzimidazole => N1-(5-Phospho-alpha-D-ribosyl)-5,6-dimethylbenzimidazole. Nicotinate D-ribonucleotide + Dimethylbenzimidazole <=> Nicotinate + N1-(5-Phospho-alpha-D-ribosyl)-5,6-dimethylbenzimidazole + H+ (R04148, EC 2.4.2.21). Catalysed by nicotinate-nucleotide--dimethylbenzimidazole phosphoribosyltransferase: AEM38_08165.
* Adenosine-GDP-cobinamide + alpha-Ribazole => Cobamide coenzyme. Cobamide coenzyme + GMP <=> Adenosine-GDP-cobinamide + alpha-Ribazole (R05223, EC 2.7.8.26). Catalysed by adenosylcobinamide-GDP ribazoletransferase: AEM38_08170.
* Coproporphyrin III => Fe-coproporphyrin III. Fe-coproporphyrin III + 2 H+ <=> Coproporphyrin III + Fe2+ (R11329, EC 4.99.1.9). Catalysed by protoporphyrin/coproporphyrin ferrochelatase: AEM38_15135.
* 3-Methoxy-4-hydroxy-5-polyprenylbenzoate => 2-Polyprenyl-6-methoxyphenol. 3-Methoxy-4-hydroxy-5-polyprenylbenzoate <=> 2-Polyprenyl-6-methoxyphenol + CO2 (R08772, EC 4.1.1.130). Catalysed by 4-hydroxy-3-methoxy-5-polyprenylbenzoate decarboxylase: AEM38_11145.
* Glycine => 5-Aminolevulinate. Succinyl-CoA + Glycine <=> 5-Aminolevulinate + CoA + CO2 (R00830, EC 2.3.1.37). Catalysed by 5-aminolevulinate synthase: AEM38_07360, AEM38_14665.
* 3-Aminopropanal => beta-Alanine. 3-Aminopropanal + NAD+ + H2O <=> beta-Alanine + NADH + H+ (R00904, EC 1.2.1.3). Catalysed by aldehyde dehydrogenase (NAD+): AEM38_01470.
* Chorismate => 4-Amino-4-deoxychorismate. Chorismate + L-Glutamine <=> 4-Amino-4-deoxychorismate + L-Glutamate (R01716, EC 2.6.1.85). Catalysed by para-aminobenzoate synthetase component I: AEM38_15305.
* Phylloquinone => Phylloquinol. Phylloquinone + NADH + H+ <=> Phylloquinol + NAD+ (R03816, EC 1.6.5.2). Catalysed by NAD(P)H dehydrogenase (quinone): AEM38_10540.
* Heme => Heme O. Heme + H2O + trans,trans-Farnesyl diphosphate <=> Heme O + Diphosphate (R07411, EC 2.5.1.141). Catalysed by heme o synthase: AEM38_11565.
* Heme O => Heme A. Heme O + H2O + 2 Acceptor <=> Heme A + 2 Reduced acceptor (R07412, EC 1.17.99.9). Catalysed by heme a synthase: AEM38_08025.
* GTP => 7,8-Dihydroneopterin 3'-triphosphate. GTP + H2O <=> 7,8-Dihydroneopterin 3'-triphosphate + Formate (R00424, EC 3.5.4.16). Catalysed by GTP cyclohydrolase IA: AEM38_01770.
* 7,8-Dihydroneopterin 3'-triphosphate => 6-Pyruvoyltetrahydropterin. 7,8-Dihydroneopterin 3'-triphosphate <=> 6-Pyruvoyltetrahydropterin + Triphosphate (R04286, EC 4.2.3.12). Catalysed by 6-pyruvoyltetrahydropterin/6-carboxytetrahydropterin synthase: AEM38_10575.
* 4-Methyl-5-(2-phosphooxyethyl)thiazole + 4-Amino-5-hydroxymethyl-2-methylpyrimidine diphosphate => Thiamin monophosphate. 4-Amino-5-hydroxymethyl-2-methylpyrimidine diphosphate + 4-Methyl-5-(2-phosphooxyethyl)thiazole <=> Diphosphate + Thiamin monophosphate (R03223, EC 2.5.1.3). Catalysed by thiamine-phosphate pyrophosphorylase: AEM38_12975.
* Menaquinone => Menaquinol. Menaquinone + H+ + NADH <=> Menaquinol + NAD+ (R02964, EC 1.6.5.2). Catalysed by NAD(P)H dehydrogenase (quinone): AEM38_10540.
* NAD+ => NADP+. ATP + NAD+ <=> ADP + NADP+ (R00104, EC 2.7.1.23). Catalysed by NAD+ kinase: AEM38_06590.
* 6-Hydroxymethyl-7,8-dihydropterin diphosphate => N-[(7,8-Dihydropterin-6-yl)methyl]-4-(beta-D-ribofuranosyl)aniline 5'-phosphate. 6-Hydroxymethyl-7,8-dihydropterin diphosphate + 4-(beta-D-Ribofuranosyl)aniline 5'-phosphate <=> N-[(7,8-Dihydropterin-6-yl)methyl]-4-(beta-D-ribofuranosyl)aniline 5'-phosphate + Diphosphate (R10339, EC 2.5.1.105). Catalysed by 7,8-dihydropterin-6-yl-methyl-4-(beta-D-ribofuranosyl)aminobenzene 5'-phosphate synthase: AEM38_12735.
* Dihydrofolate <=> Folate. Dihydrofolate + NAD+ <=> Folate + NADH + H+ (R02235, EC 1.5.1.3). Catalysed by dihydrofolate reductase: AEM38_03420.
* Folate => Tetrahydrofolate. Tetrahydrofolate + 2 NAD+ <=> Folate + 2 NADH + 2 H+ (R00937, EC 1.5.1.3). Catalysed by dihydrofolate reductase: AEM38_03420.
* Tetrahydrofolate <=> THF-L-glutamate. ATP + Tetrahydrofolate + L-Glutamate <=> ADP + Orthophosphate + THF-L-glutamate (R00942, EC 6.3.2.17). Catalysed by dihydrofolate synthase / folylpolyglutamate synthase: AEM38_16105.
* Folate => Tetrahydrofolate. Tetrahydrofolate + 2 NADP+ <=> Folate + 2 NADPH + 2 H+ (R00940, EC 1.5.1.3). Catalysed by dihydrofolate reductase: AEM38_03420.
* Dihydrofolate <=> Folate. Dihydrofolate + NADP+ <=> Folate + NADPH + H+ (R02236, EC 1.5.1.3). Catalysed by dihydrofolate reductase: AEM38_03420.
* UDP-glucuronate <=> UDP-D-galacturonate (R01385, EC 5.1.3.6). Catalysed by UDP-glucuronate 4-epimerase: AEM38_13535.
* Thiamine => 5-(2-Hydroxyethyl)-4-methylthiazole + 4-Amino-5-hydroxymethyl-2-methylpyrimidine. Thiamine + H2O <=> 4-Amino-5-hydroxymethyl-2-methylpyrimidine + 5-(2-Hydroxyethyl)-4-methylthiazole + H+ (R02133, EC 3.5.99.2). Catalysed by thiaminase (transcriptional activator TenA): AEM38_07785.
* 4-Amino-5-hydroxymethyl-2-methylpyrimidine => 4-Amino-2-methyl-5-(phosphooxymethyl)pyrimidine. ATP + 4-Amino-5-hydroxymethyl-2-methylpyrimidine <=> ADP + 4-Amino-2-methyl-5-(phosphooxymethyl)pyrimidine (R03471, EC 2.7.1.49). Catalysed by hydroxymethylpyrimidine/phosphomethylpyrimidine kinase: AEM38_02700.
* Enzyme N6-(dihydrolipoyl)lysine <=> Enzyme N6-(lipoyl)lysine. Enzyme N6-(dihydrolipoyl)lysine + NAD+ <=> Enzyme N6-(lipoyl)lysine + NADH + H+ (R07618, EC 1.8.1.4). Catalysed by dihydrolipoyl dehydrogenase: AEM38_07975, AEM38_12815.
* Pyridoxal <=> Pyridoxal phosphate. ATP + Pyridoxal <=> ADP + Pyridoxal phosphate (R00174, EC 2.7.1.35). Catalysed by pyridoxine kinase: AEM38_00380.
* L-Methionine => S-Adenosyl-L-methionine. Orthophosphate + Diphosphate + S-Adenosyl-L-methionine <=> ATP + L-Methionine + H2O (R00177, EC 2.5.1.6). Catalysed by S-adenosylmethionine synthetase: AEM38_14800.
* Cob(I)alamin => Cobamide coenzyme. ATP + Cob(I)alamin <=> Triphosphate + Cobamide coenzyme (R01492, EC 2.5.1.17). Catalysed by cob(I)alamin adenosyltransferase: AEM38_12440.
* Pyridoxine <=> Pyridoxine phosphate. ATP + Pyridoxine <=> ADP + Pyridoxine phosphate (R01909, EC 2.7.1.35). Catalysed by pyridoxine kinase: AEM38_00380.
* 3-(4-Hydroxyphenyl)pyruvate => Homogentisate. 3-(4-Hydroxyphenyl)pyruvate + Oxygen <=> Homogentisate + CO2 (R02521, EC 1.13.11.27). Catalysed by 4-hydroxyphenylpyruvate dioxygenase: AEM38_12080.
* L-Cysteine => [Enzyme]-S-sulfanylcysteine. [Enzyme]-cysteine + L-Cysteine <=> [Enzyme]-S-sulfanylcysteine + L-Alanine (R07460, EC 2.8.1.7). Catalysed by cysteine desulfurase: AEM38_05905.
* 7,8-Dihydrobiopterin => Tetrahydrobiopterin. Tetrahydrobiopterin + NADP+ <=> 7,8-Dihydrobiopterin + NADPH + H+ (R11765, EC 1.5.1.3). Catalysed by dihydrofolate reductase: AEM38_03420.
* THF-polyglutamate <=> THF-polyglutamate. ATP + THF-polyglutamate(n) + L-Glutamate <=> ADP + Orthophosphate + THF-polyglutamate(n+1) (R04241, EC 6.3.2.17). Catalysed by dihydrofolate synthase / folylpolyglutamate synthase: AEM38_16105.

The pathway described above: Biosynthesis of cofactors - Hyphomonadaceae bacterium UKL13-1
KEGG pathway hbc01240
Class: Pathway map

## Modules complete in this genome
* Adenine ribonucleotide biosynthesis, IMP => ADP,ATP (M00049)
* Pyrimidine ribonucleotide biosynthesis, UMP => UDP/UTP,CDP/CTP (M00052)
* C1-unit interconversion, prokaryotes (M00140)
* NAD biosynthesis, aspartate => quinolinate => NAD (M00115)
* Glutathione biosynthesis, glutamate => glutathione (M00118)
* Coenzyme A biosynthesis, pantothenate => CoA (M00120)
* Lipoic acid biosynthesis, plants and bacteria, octanoyl-ACP => dihydrolipoyl-E2/H (M00881)
